Ascorbate and aldarate metabolism in Neisseria meningitidis serogroup C (strain 8013)
Subsystem of Path2Models BMID000000142762, a genome-scale metabolic model of Neisseria meningitidis serogroup C (strain 8013). It holds 1 reaction and 1 gene.
The model assigns no subsystems; reactions are grouped by the KEGG pathway of their KEGG reaction, so a group may be only a fragment of its pathway. Arrows are two-way because the pipeline did not curate directions.

- ascorbate + Protein N(pi)-phospho-L-histidine ⇌ Protein histidine + L-ascorbate-6-phosphate in the intracellular. R07671 (EC 2.7.1.69), encoded by NMV_2249.